One subsystem of AGORA2 Staphylococcus aureus CA 347, a genome-scale metabolic model of Staphylococcus aureus CA 347, version 2.01: 3 reactions and 2 genes.

reaction | equation | compartment | EC | gene rule | PMID
6, 7-Dihydropteridine Reductase | 6,7-dihydrobiopterin + proton + Nicotinamide adenine dinucleotide - reduced => Nicotinamide adenine dinucleotide + 5,6,7,8-tetrahydrobiopterin | cytosol | 1.5.1.34 | CA347_RS13480 | -
GTP Cyclohydrolase I | GTP + Water => 7,8-dihydroneopterin 3-triphosphate(4-) + Formate + proton | cytosol | 3.5.4.16 | 1323661.3.561_2.peg | -
NADPH:6, 7-Dihydropteridine Oxidoreductase Ec:1.5.1.34 | 6,7-dihydrobiopterin + proton + Nicotinamide adenine dinucleotide phosphate - reduced => Nicotinamide adenine dinucleotide phosphate + 5,6,7,8-tetrahydrobiopterin | cytosol | - | CA347_RS13480 | -

Subsystem: Tetrahydrobiopterin metabolism